Pyrimidine synthesis in Citrobacter sp.
Subsystem of Citrobacter sp. 30_2 (cgj-tang/MAMBO_MCMC_run), a genome-scale metabolic model of Citrobacter sp.. It holds 12 reactions and 2 genes.
The model file names no subsystems; reactions are grouped by the subsystem or pathway that their identifiers have in BiGG, VMH, KEGG or MetaCyc, so a group may be only a fragment of its pathway.

reaction | equation | compartment | EC | gene rule | PMID
Orotidine-5'-phosphate pyrophosphate phosphoribosyltransferase | Orotate + 5-Phospho-alpha-D-ribose 1-diphosphate → Orotidine 5'-phosphate + Diphosphate | cytosol | 2.4.2.10 | 469595.3.peg.3848 [g922] | -
cytidine kinase (dCTP:Cytidine) | Cytidine + dCTP → CMP + dCDP + proton | cytosol | 2.7.1.48 | 0000000.0.peg.508 [g349] | -
cytidine kinase (dUTP:Cytidine) | Cytidine + dUTP → CMP + dUDP + proton | cytosol | 2.7.1.48 | 0000000.0.peg.508 [g349] | -
cytidine kinase (dATP:Cytidine) | Cytidine + dATP → CMP + dADP + proton | cytosol | 2.7.1.48 | 0000000.0.peg.508 [g349] | -
cytidine kinase (dGTP:Cytidine) | Cytidine + dGTP → CMP + dGDP + proton | cytosol | 2.7.1.48 | 0000000.0.peg.508 [g349] | -
cytidine kinase (dTTP:Cytidine) | Cytidine + dTTP → CMP + dTDP + proton | cytosol | 2.7.1.48 | 0000000.0.peg.508 [g349] | -
uridine kinase (UTP:Uridine) | Uridine + UTP → proton + UDP + UMP | cytosol | 2.7.1.48 | 0000000.0.peg.508 [g349] | -
uridine kinase (dCTP:Uridine) | dCTP + Uridine → dCDP + proton + UMP | cytosol | 2.7.1.48 | 0000000.0.peg.508 [g349] | -
uridine kinase (dUTP:Uridine) | dUTP + Uridine → dUDP + proton + UMP | cytosol | 2.7.1.48 | 0000000.0.peg.508 [g349] | -
uridine kinase (dATP:Uridine) | dATP + Uridine → dADP + proton + UMP | cytosol | 2.7.1.48 | 0000000.0.peg.508 [g349] | -
uridine kinase (dGTP:Uridine) | dGTP + Uridine → dGDP + proton + UMP | cytosol | 2.7.1.48 | 0000000.0.peg.508 [g349] | -
uridine kinase (dTTP:Uridine) | dTTP + Uridine → dTDP + proton + UMP | cytosol | 2.7.1.48 | 0000000.0.peg.508 [g349] | -

Genes: 469595.3.peg.3848, 0000000.0.peg.508